Mismatch repair - Mesorhizobium sp. 8
KEGG pathway mesr03430
Organism: Mesorhizobium sp. 8 (Prokaryotes > Bacteria > Alphaproteobacteria > Mesorhizobium)
The steps and any description are KEGG's general ones. This genome's genes are matched to them by orthology.
Only part of this genome's gene assignments is listed here.
Class: Genetic Information Processing > Replication and repair

Genes
* ligA (FGU64_06220): DNA ligase (NAD+) [K01972; EC 6.5.1.2]
* dnaE (FGU64_02300): DNA polymerase III subunit alpha [K02337; EC 2.7.7.7]
* dnaQ (FGU64_14590): DNA polymerase III subunit epsilon [K02342; EC 2.7.7.7]
* ssb (FGU64_03495): single-strand DNA-binding protein [K03111]
* mutS (FGU64_16460): DNA mismatch repair protein MutS [K03555]
* mutL (FGU64_02835): DNA mismatch repair protein MutL [K03572]
* FGU64_22260: exodeoxyribonuclease VII small subunit [K03602; EC 3.1.11.6]
* recJ (FGU64_02150): single-stranded-DNA-specific exonuclease [K07462; EC 3.1.-.-]
